One subsystem of GCA_006742065.1 (dienerlab/2026_strain_course), a genome-scale metabolic model of an organism or community that the file does not name: 3 reactions and 2 genes.

1. ATP:D-mannose 6-phosphotransferase, EC 2.7.1.1, 2.7.1.2
   ATP + D-Mannose -> H+ + ADP + D-mannose-6-phosphate  (cytosol)
   Genes: AP019716_1_2865
   KEGG R01326; MetaNetX MNXR95795

2. D-mannose-6-phosphate aldose-ketose-isomerase, EC 5.3.1.8
   D-mannose-6-phosphate <-> D-fructose-6-phosphate  (cytosol)
   Genes: AP019716_1_2963
   KEGG R00772; MetaNetX MNXR106679

3. D-mannose-6-phosphate aldose-ketose-isomerase, EC 5.3.1.8
   D-mannose-6-phosphate <-> 6-O-phosphonato-beta-D-fructofuranose  (cytosol)
   Genes: AP019716_1_2963

Subsystem: PWY3O-1743